AGORA2 Enterococcus faecium UAA724: Exchange/demand reaction
Organism: Enterococcus faecium UAA724
163 reactions and 111 genes.

1. Demand for ATP, Cytosolic (DM_atp_c_)
   ATP + H2O → ADP + H+ + phosphate  (cytosol)
   MetaNetX MNXR892

2. DNA replication (dreplication)
   → DNA replication  (cytosol)
   Genes: SKI_RS10210 and SKI_RS10945 and SKI_RS10875 and SKI_RS08760 and SKI_RS03745 and SKI_RS10750 and SKI_RS03715 and SKI_RS10705 and SKI_RS08520 and SKI_RS15335 and SKI_RS08515 and SKI_RS03730 and SKI_RS15360 and SKI_RS10980 and SKI_RS12105 and SKI_RS10700 and SKI_RS03735 and SKI_RS10940 and unknown gene and SKI_RS04345 and unknown gene and SKI_RS03720 and (SKI_RS16320 or SKI_RS08180)

3. Protein biosynthesis (pbiosynthesis)
   → Protein biosynthesis  (cytosol)
   Genes: SKI_RS15675 and SKI_RS04120 and SKI_RS04210 and SKI_RS07090 and SKI_RS14330 and SKI_RS07085 and SKI_RS03760 and SKI_RS14935 and SKI_RS04140 and SKI_RS15485 and SKI_RS04180 and SKI_RS10205 and unknown gene and SKI_RS16840 and SKI_RS04145 and SKI_RS08135 and SKI_RS04115 and SKI_RS14550 and (SKI_RS04185 or SKI_RS04725) and SKI_RS04195 and SKI_RS03640 and SKI_RS04130 and SKI_RS07460 and SKI_RS04235 and SKI_RS04215 and SKI_RS13050 and SKI_RS11935 and SKI_RS04125 and SKI_RS04135 and SKI_RS04255 and SKI_RS04285 and SKI_RS03710 and SKI_RS04160 and SKI_RS04245 and SKI_RS11695 and SKI_RS14335 and SKI_RS04940 and SKI_RS04100 and SKI_RS04205 and SKI_RS04615 and SKI_RS07435 and SKI_RS07040 and SKI_RS04480 and SKI_RS09765 and SKI_RS04935 and SKI_RS16285 and SKI_RS08535 and SKI_RS11945 and SKI_RS16345 and SKI_RS08110 and SKI_RS12245 and SKI_RS15275 and SKI_RS04150 and SKI_RS04165 and SKI_RS14545 and SKI_RS10025 and SKI_RS15495 and SKI_RS08525 and SKI_RS13705 and SKI_RS07275 and SKI_RS10030 and SKI_RS04175 and SKI_RS14325 and SKI_RS04095 and SKI_RS03740 and SKI_RS04190 and SKI_RS04240 and SKI_RS10035 and SKI_RS12220 and SKI_RS03750 and SKI_RS12115 and SKI_RS04155 and SKI_RS11690 and SKI_RS04200 and SKI_RS04170 and SKI_RS08530 and (SKI_RS14375 or SKI_RS07985)

4. RNA transcription (rtranscription)
   → RNA transcription  (cytosol)
   Genes: SKI_RS04340 and SKI_RS14165 and SKI_RS11605 and SKI_RS04250 and SKI_RS10845 and SKI_RS10975 and SKI_RS11610 and SKI_RS14160 and SKI_RS03705 and SKI_RS07455 and unknown genes and SKI_RS08190

Boundary reactions, cytosol, leaves the system: 2-(Hydroxymethyl)phenol; 4-Hydroxy-benzyl alcohol; 5-deoxyribose; Hydroquinone; Sodium; teichuronic acid (GlcA + GalNac, 45 repeating unit).

Boundary reactions, cytosol, both ways: 4,5-dihydroxy-2,3-pentanedione; Produced biomass; Peptidoglycan polymer (n-1 subunits).

Boundary reactions, extracellular space, both ways: 1,2-Diacyl-sn-glycerol (dioctadecanoyl, n-C18:0); 1,5-Diaminopentane; 2-Oxobutanoate; L-dopa; 4-Aminobutanoate; 4-Amino-5-hydroxymethyl-2-methylpyrimidine; 7-Aminoclonazepam; chenodeoxycholate; Acetate; Acetaldehyde; N-acetyl-D-glucosamine; (R)-Acetoin; Adenosine; Adenosylcobalamin; D-alanine; L-alanine; L-alanyl-L-aspartate; L-alanyl-L-glutamine; L-alanyl-L-glutamate; L-alanylglycine; L-alanyl-L-histidine; L-alanyl-L-leucine; L-alanyl-L-threonine; 7-Amino Nitrozepam; L-arabinose; Arabinotriose; Arbutin; L-arginine; Arsenobetaine; Biotin; calcium(2+); Cadmium; cellobiose; L-cysteinylglycine; Chloramphenicol; Choline; Cholate; Choline sulfate; Chloride; Carbon dioxide; Co2+; L-Carnitine; crotonobetaine; Cu2+; Clonazepam; Gemcitabine; 2,2-Difluorodeoxyuridine; glycochenodeoxycholate; 1,4-Dihydroxy-2-naphthoate; Dopamine; 2-deoxy-D-ribose; Ethanol; Fe2+; Fe3+; Ferrichrome; Folate; Formate; D-Fructose; D-Galactose; galactitol; D-Glucosamine; gamma-butyrobetaine; glycocholate; D-glucose; L-glutamine; L-glutamate; Glycine; Glycyl-L-asparagine; Glycyl-L-aspartate; glycine betaine; Glycerol; Gly-Cys; Glycyl-L-glutamine; Glycyl-L-glutamate; Glycylleucine; Glycyl-L-methionine; Glycylphenylalanine; Glycylproline; Glycyl-L-tyrosine; proton; Water; Hg2+; L-histidine; Hypoxanthine; L-isoleucine; potassium; Kestose (2 fru, 1 glc inulin-type fructo-oligosaccharide); Kestopentaose (4 fru, 1 glc inulin-type fructo-oligosaccharide); Kestotetraose (3 fru, 1 glc inulin-type fructo-oligosaccharide); D-lactate; L-lactate; Lactulose; Lactose; L-leucine; L-lysine; Maltose; Maltohexaose; maltotriose; D-Mannose; mannotriose (beta-1,4); D-Methionine; L-methionine; L-methionyl-L-alanine; L-methionine-R-sulfoxide; L-Methionine Sulfoxide; magnesium; Mn2+; D-Mannitol; Menaquinone 7; Menaquinone 8; Sodium; Nicotinate; Nitrosochloramphenicol; Ammonium; Nitrite; Nitrazepam, Benzalin, Neozepam; O2; Ornithine; Lead; Protoheme; hydrogenphosphate; (R)-Pantothenate; L-proline; Putrescine; Ubiquinone-8; D-ribose; Riboflavin; Salicin; D-glucitol; D-serine; L-serine; Siroheme; sulfate; Spermidine; Succinate; Sucrose; Taurine; taurocholate; taurochenodeoxycholate; Thiamin; L-threonine; Trehalose; L-tryptophan; Tyramine; L-tyrosine; uracil; L-valine; Xanthine; aldehydo-D-xylose; Zinc.

Genes: SKI_RS10210, SKI_RS10945, SKI_RS10875, SKI_RS08760, SKI_RS03745, SKI_RS10750, SKI_RS03715, SKI_RS10705, SKI_RS08520, SKI_RS15335, SKI_RS08515, SKI_RS03730, SKI_RS15360, SKI_RS10980, SKI_RS12105, SKI_RS10700, SKI_RS03735, SKI_RS10940, SKI_RS04345, SKI_RS03720, SKI_RS16320, SKI_RS08180, SKI_RS15675, SKI_RS04120, SKI_RS04210, SKI_RS07090, SKI_RS14330, SKI_RS07085, SKI_RS03760, SKI_RS14935, SKI_RS04140, SKI_RS15485, SKI_RS04180, SKI_RS10205, SKI_RS16840, SKI_RS04145, SKI_RS08135, SKI_RS04115, SKI_RS14550, SKI_RS04185, SKI_RS04725, SKI_RS04195, SKI_RS03640, SKI_RS04130, SKI_RS07460, SKI_RS04235, SKI_RS04215, SKI_RS13050, SKI_RS11935, SKI_RS04125, SKI_RS04135, SKI_RS04255, SKI_RS04285, SKI_RS03710, SKI_RS04160, SKI_RS04245, SKI_RS11695, SKI_RS14335, SKI_RS04940, SKI_RS04100, SKI_RS04205, SKI_RS04615, SKI_RS07435, SKI_RS07040, SKI_RS04480, SKI_RS09765, SKI_RS04935, SKI_RS16285, SKI_RS08535, SKI_RS11945, SKI_RS16345, SKI_RS08110, SKI_RS12245, SKI_RS15275, SKI_RS04150, SKI_RS04165, SKI_RS14545, SKI_RS10025, SKI_RS15495, SKI_RS08525, SKI_RS13705, SKI_RS07275, SKI_RS10030, SKI_RS04175, SKI_RS14325, SKI_RS04095, SKI_RS03740, SKI_RS04190, SKI_RS04240, SKI_RS10035, SKI_RS12220, SKI_RS03750, SKI_RS12115, SKI_RS04155, SKI_RS11690, SKI_RS04200, SKI_RS04170, SKI_RS08530, SKI_RS14375, SKI_RS07985, SKI_RS04340, SKI_RS14165, SKI_RS11605, SKI_RS04250, SKI_RS10845, SKI_RS10975, SKI_RS11610, SKI_RS14160, SKI_RS03705, SKI_RS07455, SKI_RS08190